# Metabolic pathways - Ferroplasma acidiphilum (part 4 of 4)
KEGG pathway fai01100
Organism: Ferroplasma acidiphilum (Prokaryotes > Archaea > Thermoplasmatota > Ferroplasma)
Genes are placed on KEGG's reference pathway by orthology. The organism may not use every step.

Further reactions
  D-Ribose 5-phosphate + D-Glyceraldehyde 3-phosphate + L-Glutamine <=> Pyridoxal phosphate. D-Ribose 5-phosphate + D-Glyceraldehyde 3-phosphate + L-Glutamine <=> Pyridoxal phosphate + L-Glutamate + 3 H2O + Orthophosphate (R10089, EC 4.3.3.6). Catalysed by pyridoxal 5'-phosphate synthase pdxS subunit: FAD_0719; pyridoxal 5'-phosphate synthase pdxT subunit: FAD_0720.
  2-Oxoadipate <=> Glutaryl-CoA. 2-Oxoadipate + CoA + NAD+ <=> Glutaryl-CoA + CO2 + NADH + H+ (R01933, EC 1.2.1.-). Catalysed by dihydrolipoyl dehydrogenase: FAD_1759.
  3-Oxostearoyl-[acp] <=> (3R)-3-Hydroxyoctadecanoyl-[acyl-carrier protein]. 3-Oxostearoyl-[acp] + NADPH + H+ <=> (3R)-3-Hydroxyoctadecanoyl-[acyl-carrier protein] + NADP+ (R07763, EC 1.1.1.100). Catalysed by 3-oxoacyl-[acyl-carrier protein] reductase: FAD_0502, FAD_0696, FAD_1085, FAD_1114, FAD_1511.
  Acetoacetyl-CoA <=> Acetoacetate. ATP + Acetoacetate + CoA <=> AMP + Diphosphate + Acetoacetyl-CoA (R01357, EC 6.2.1.16). Catalysed by acetoacetyl-CoA synthetase: FAD_1061.
  Acetoacetyl-CoA <=> (S)-3-Hydroxybutanoyl-CoA. (S)-3-Hydroxybutanoyl-CoA + NADP+ <=> Acetoacetyl-CoA + NADPH + H+ (R01976, EC 1.1.1.157). Catalysed by 3-hydroxybutyryl-CoA dehydrogenase: FAD_0733, FAD_0754.
  3-Oxopropanoate <=> beta-Alanine. beta-Alanine + 2-Oxoglutarate <=> 3-Oxopropanoate + L-Glutamate (R00908, EC 2.6.1.19). Catalysed by 4-aminobutyrate aminotransferase: FAD_0070.
  Propanoyl-CoA <=> 2-Methylacetoacetyl-CoA. Propanoyl-CoA + Acetyl-CoA <=> CoA + 2-Methylacetoacetyl-CoA (R00927, EC 2.3.1.16). Catalysed by acetyl-CoA acyltransferase: FAD_0513, FAD_0980, FAD_1246.
  Fumarate <=> L-Aspartate. L-Aspartate <=> Fumarate + Ammonia (R00490, EC 4.3.1.1). Catalysed by aspartate ammonia-lyase: FAD_1630.
  L-Glutamate <=> L-Glutamine. L-Glutamine + H2O <=> L-Glutamate + Ammonia (R00256, EC 3.5.1.2, 6.3.5.5). Catalysed by carbamoyl-phosphate synthase large subunit: FAD_1155; carbamoyl-phosphate synthase small subunit: FAD_1154; phosphoribosylformylglycinamidine synthase subunit PurQ / glutaminase: FAD_0330.
  2-Oxoglutaramate <=> 2-Oxoglutarate. 2-Oxoglutaramate + H2O <=> 2-Oxoglutarate + Ammonia (R00269, EC 3.5.1.3). Catalysed by omega-amidase: FAD_0763.
  2-Oxoglutarate <=> L-Glutamate. L-Glutamate + NAD+ + H2O <=> 2-Oxoglutarate + Ammonia + NADH + H+ (R00243, EC 1.4.1.3). Catalysed by glutamate dehydrogenase (NAD(P)+): FAD_0434.
  (4R)-4-Hydroxy-2-oxoglutarate <=> L-erythro-4-Hydroxyglutamate. L-erythro-4-Hydroxyglutamate + 2-Oxoglutarate <=> (4R)-4-Hydroxy-2-oxoglutarate + L-Glutamate (R05052, EC 2.6.1.1). Catalysed by aspartate aminotransferase: FAD_1098.
  Glyoxylate <=> Glycolate. Glycolate + Acceptor <=> Glyoxylate + Reduced acceptor (R00476, EC 1.1.99.14). Catalysed by glycolate dehydrogenase FAD-linked subunit: FAD_1130.
  Ammonia <=> Carbamoyl phosphate. ATP + Ammonia + HCO3- <=> ADP + Carbamoyl phosphate + H2O (R00150, EC 2.7.2.2). Catalysed by carbamate kinase: FAD_0067.
  L-Aspartate <=> D-Aspartate (R00491, EC 5.1.1.13). Catalysed by aspartate racemase: FAD_0823.
  (S)-Lactate <=> Acetate. (S)-Lactate + Oxygen <=> Acetate + CO2 + H2O (R00319, EC 1.13.12.4). Catalysed by lactate 2-monooxygenase: FAD_1093.
  Acetate <=> Acetyl-CoA. ATP + Acetate + CoA <=> ADP + Acetyl-CoA + Orthophosphate (R00229, EC 6.2.1.13). Catalysed by acetate---CoA ligase (ADP-forming): FAD_1726.
  Acetate <=> Acetyl adenylate. ATP + Acetate <=> Diphosphate + Acetyl adenylate (R00316, EC 6.2.1.1). Catalysed by acetyl-CoA synthetase: FAD_1022.
  Acetyl adenylate <=> Acetyl-CoA. Acetyl adenylate + CoA <=> AMP + Acetyl-CoA (R00236, EC 6.2.1.1). Catalysed by acetyl-CoA synthetase: FAD_1022.
  Acetyl phosphate <=> Acetate. Acetyl phosphate + H2O <=> Acetate + Orthophosphate (R00317, EC 3.6.1.7). Catalysed by acylphosphatase: FAD_1557.
  L-Cysteate <=> 3-Sulfopyruvate. L-Cysteate + 2-Oxoglutarate <=> 3-Sulfopyruvate + L-Glutamate (R02433, EC 2.6.1.1). Catalysed by aspartate aminotransferase: FAD_1098.
  3-Sulfinylpyruvate <=> 3-Sulfino-L-alanine. 3-Sulfino-L-alanine + 2-Oxoglutarate <=> 3-Sulfinylpyruvate + L-Glutamate (R02619, EC 2.6.1.1). Catalysed by aspartate aminotransferase: FAD_1098.
  3-Sulfino-L-alanine <=> Hypotaurine. 3-Sulfino-L-alanine <=> Hypotaurine + CO2 (R02466, EC 4.1.1.15). Catalysed by glutamate decarboxylase: FAD_1447.
  Taurine <=> L-Cysteate. L-Cysteate <=> Taurine + CO2 (R01682, EC 4.1.1.15). Catalysed by glutamate decarboxylase: FAD_1447.
  Mercaptopyruvate <=> L-Cysteine. L-Cysteine + 2-Oxoglutarate <=> Mercaptopyruvate + Glutamate (R00896, EC 2.6.1.1). Catalysed by aspartate aminotransferase: FAD_1098.
  Phosphoenolpyruvate <=> Pyruvate. Nucleoside triphosphate + Pyruvate <=> NDP + Phosphoenolpyruvate (R02320, EC 2.7.1.40). Catalysed by pyruvate kinase: FAD_1603.
  L-Threonine O-3-phosphate <=> D-1-Aminopropan-2-ol O-phosphate. L-Threonine O-3-phosphate <=> D-1-Aminopropan-2-ol O-phosphate + CO2 (R06530, EC 4.1.1.81). Catalysed by threonine-phosphate decarboxylase: FAD_0085.
  Glyoxylate <=> Glycolate. Glycolate + NAD+ <=> Glyoxylate + NADH + H+ (R00717, EC 1.1.1.26). Catalysed by glyoxylate reductase: FAD_1347, FAD_1419.
  2-Oxoglutarate <=> Succinyl-CoA. 2-Oxoglutarate + CoA + NAD+ <=> Succinyl-CoA + CO2 + NADH + H+ (R08549, EC 1.2.1.105). Catalysed by dihydrolipoyl dehydrogenase: FAD_1759.
  D-Glutamate <=> D-Glutamine. D-Glutamine + H2O <=> D-Glutamate + Ammonia (R01579, EC 3.5.1.2). Catalysed by phosphoribosylformylglycinamidine synthase subunit PurQ / glutaminase: FAD_0330.
  5'-Methylthioadenosine <=> 5'-S-Methyl-5'-thioinosine. 5'-Methylthioadenosine + H2O <=> 5'-S-Methyl-5'-thioinosine + Ammonia (R09660, EC 3.5.4.31). Catalysed by 5-methylthioadenosine/S-adenosylhomocysteine deaminase: FAD_0223.
  2-Methylpropanoyl-CoA <=> 2-Methylprop-2-enoyl-CoA. 2-Methylpropanoyl-CoA + Acceptor <=> 2-Methylprop-2-enoyl-CoA + Reduced acceptor (R02661, EC 1.3.8.7). Catalysed by acyl-CoA dehydrogenase: FAD_1664.
  Phenylpyruvate <=> 2-Hydroxyphenylacetate. Phenylpyruvate + Oxygen <=> 2-Hydroxyphenylacetate + CO2 (R01372, EC 1.13.11.27). Catalysed by 4-hydroxyphenylpyruvate dioxygenase: FAD_1060.
  Itaconate <=> Itaconyl-CoA. ATP + Itaconate + CoA <=> ADP + Orthophosphate + Itaconyl-CoA (R02404, EC 6.2.1.5). Catalysed by succinyl-CoA synthetase alpha subunit: FAD_0710; succinyl-CoA synthetase beta subunit: FAD_0709.
  GDP <=> GTP. GTP + Pyruvate <=> GDP + Phosphoenolpyruvate (R00430, EC 2.7.1.40). Catalysed by pyruvate kinase: FAD_1603.
  GMP <=> Guanosine. ATP + Guanosine <=> ADP + GMP (R01228, EC 2.7.1.73). Catalysed by nucleoside kinase: FAD_0353.
  Xanthosine 5'-phosphate <=> Xanthosine. Xanthosine 5'-phosphate + H2O <=> Xanthosine + Orthophosphate (R02719, EC 3.1.3.5). Catalysed by 5'/3'-nucleotidase: FAD_1140.
  dGTP <=> dGMP. dGTP + H2O <=> dGMP + Diphosphate (R01855, EC 3.6.1.-). Catalysed by XTP/dITP diphosphohydrolase: FAD_0135.
  Deoxyguanosine <=> dGMP. dGMP + H2O <=> Deoxyguanosine + Orthophosphate (R01968, EC 3.1.3.5). Catalysed by 5'/3'-nucleotidase: FAD_1140.
  Tetrahydrofolate <=> Folinic acid. Folinic acid + L-Glutamate <=> Tetrahydrofolate + N-Formyl-L-glutamate (R03189, EC 2.1.2.5). Catalysed by glutamate formiminotransferase / 5-formyltetrahydrofolate cyclo-ligase: FAD_1385.
  Folinic acid <=> 5,10-Methenyltetrahydrofolate. ATP + Folinic acid + H+ <=> ADP + Orthophosphate + 5,10-Methenyltetrahydrofolate (R02301, EC 6.3.3.2). Catalysed by glutamate formiminotransferase / 5-formyltetrahydrofolate cyclo-ligase: FAD_1385.
  Tetrahydrofolate <=> 5,10-Methenyltetrahydrofolate. 5'-Phosphoribosylglycinamide + 5,10-Methenyltetrahydrofolate + H2O <=> 5'-Phosphoribosyl-N-formylglycinamide + Tetrahydrofolate (R04326, EC 2.1.2.2). Catalysed by phosphoribosylglycinamide formyltransferase 1: FAD_1704.
  dATP <=> dADP. dATP + Pyruvate <=> dADP + Phosphoenolpyruvate (R01138, EC 2.7.1.40). Catalysed by pyruvate kinase: FAD_1603.
  dADP <=> dAMP. ATP + dAMP <=> ADP + dADP (R01547, EC 2.7.4.3). Catalysed by adenylate kinase: FAD_0183; adenylate kinase: FAD_0571.
  dAMP <=> Deoxyadenosine. dAMP + H2O <=> Deoxyadenosine + Orthophosphate (R02088, EC 3.1.3.5). Catalysed by 5'/3'-nucleotidase: FAD_1140.
  Hydrogen sulfide <=> Sulfur. Hydrogen sulfide + NAD+ <=> Sulfur + NADH + H+ (R10419, EC 1.8.1.18). Catalysed by CoA-dependent NAD(P)H sulfur oxidoreductase: FAD_1225.
  Sulfur <=> Hydrogen sulfide. 4 Sulfur + 4 H2O + Oxygen <=> 2 Hydrogen sulfide + 2 Sulfite (R07365, EC 1.13.11.55). Catalysed by sulfur oxygenase/reductase: FAD_0535.
  Hydrogen sulfide <=> Sulfur. Hydrogen sulfide + NADP+ <=> Sulfur + NADPH + H+ (R10438, EC 1.8.1.18). Catalysed by CoA-dependent NAD(P)H sulfur oxidoreductase: FAD_1225.
  Cob(I)yrinate a,c diamide <=> Adenosyl cobyrinate a,c diamide. Cob(I)yrinate a,c diamide + ATP <=> Adenosyl cobyrinate a,c diamide + Triphosphate (R05220, EC 2.5.1.17). Catalysed by cob(I)alamin adenosyltransferase: FAD_1761.
  IMP <=> Inosine. ATP + Inosine <=> ADP + IMP (R01131, EC 2.7.1.73). Catalysed by nucleoside kinase: FAD_0353.
  D-Fructose 1-phosphate <=> Glycerone phosphate. D-Fructose 1-phosphate <=> Glycerone phosphate + D-Glyceraldehyde (R02568, EC 4.1.2.13). Catalysed by fructose 1,6-bisphosphate aldolase/phosphatase: FAD_0332.
  alpha-D-Glucose <=> beta-D-Glucose (R01602, EC 5.1.3.3). Catalysed by aldose 1-epimerase: FAD_0738, FAD_1577.
  beta-D-Glucose <=> beta-D-Glucose 6-phosphate. ATP + beta-D-Glucose <=> ADP + beta-D-Glucose 6-phosphate (R01600, EC 2.7.1.2). Catalysed by glucokinase: FAD_0277.
  alpha-D-Glucose <=> Dextrin. Dextrin + H2O <=> D-Glucose + Dextrin (R01791, EC 3.2.1.3). Catalysed by glucoamylase: FAD_0361.
  CMP <=> Cytidine. CMP + H2O <=> Cytidine + Orthophosphate (R00511, EC 3.1.3.5). Catalysed by 5'/3'-nucleotidase: FAD_1140.
  CMP <=> Cytidine. ATP + Cytidine <=> ADP + CMP (R00513, EC 2.7.1.213). Catalysed by nucleoside kinase: FAD_0353.
  CDP <=> CMP. ATP + CMP <=> ADP + CDP (R00512, EC 2.7.4.25). Catalysed by CMP/dCMP kinase: FAD_0185.
  dCTP <=> dUTP. dCTP + H2O <=> dUTP + Ammonia (R02325, EC 3.5.4.13). Catalysed by dCTP deaminase: FAD_0469.
  dUDP <=> dUMP. ATP + dUMP <=> ADP + dUDP (R02098, EC 2.7.4.9). Catalysed by dTMP kinase: FAD_0020.
  dUMP <=> dCMP. dCMP + H2O <=> dUMP + Ammonia (R01663, EC 3.5.4.12). Catalysed by dCMP deaminase: FAD_1635.
  L-Serine <=> 5,10-Methylenetetrahydromethanopterin. L-Serine + 5,6,7,8-Tetrahydromethanopterin <=> 5,10-Methylenetetrahydromethanopterin + Glycine + H2O (R09099, EC 2.1.2.1). Catalysed by glycine hydroxymethyltransferase: FAD_0643, FAD_1713.
  Uroporphyrinogen I <=> Coproporphyrinogen I. Uroporphyrinogen I <=> Coproporphyrinogen I + 4 CO2 (R04972, EC 4.1.1.37). Catalysed by uroporphyrinogen decarboxylase: FAD_0463.
  Protoporphyrin <=> Magnesium protoporphyrin. ATP + Protoporphyrin + Magnesium cation + H2O <=> ADP + Orthophosphate + Magnesium protoporphyrin + 2 H+ (R03877, EC 6.6.1.1). Catalysed by magnesium chelatase subunit D: FAD_0586.
  Heme <=> Heme O. Heme + H2O + trans,trans-Farnesyl diphosphate <=> Heme O + Diphosphate (R07411, EC 2.5.1.141). Catalysed by heme o synthase: FAD_0156, ubiA (FAD_0218).
  Hydroxyproline <=> L-1-Pyrroline-3-hydroxy-5-carboxylate. Hydroxyproline + NAD+ <=> L-1-Pyrroline-3-hydroxy-5-carboxylate + NADH + H+ (R03291, EC 1.5.1.2). Catalysed by pyrroline-5-carboxylate reductase: FAD_0380.
  Hydroxyproline <=> L-1-Pyrroline-3-hydroxy-5-carboxylate. Hydroxyproline + NADP+ <=> L-1-Pyrroline-3-hydroxy-5-carboxylate + NADPH + H+ (R03293, EC 1.5.1.2). Catalysed by pyrroline-5-carboxylate reductase: FAD_0380.
  L-Proline <=> D-Proline (R01255, EC 5.1.1.4). Catalysed by proline racemase: FAD_1679.
  alpha-D-Ribose 1-phosphate <=> D-Ribose 5-phosphate (R01057, EC 5.4.2.2). Catalysed by phosphomannomutase / phosphoglucomutase: FAD_0602.
  UMP <=> Uridine. UMP + H2O <=> Uridine + Orthophosphate (R00963, EC 3.1.3.5). Catalysed by 5'/3'-nucleotidase: FAD_1140.
  Riboflavin <=> FMN. CTP + Riboflavin <=> CDP + FMN (R08574, EC 2.7.1.161). Catalysed by riboflavin kinase, archaea type: FAD_1183.
  Thiamin diphosphate <=> Thiamin monophosphate. Thiamin diphosphate + H2O <=> Thiamin monophosphate + Orthophosphate (R00615, EC 3.6.1.15). Catalysed by nucleoside-triphosphatase: FAD_1425.
  Thiamin diphosphate <=> Thiamin triphosphate. Thiamin diphosphate + ADP <=> Thiamin triphosphate + AMP (R11319, EC 2.7.4.3). Catalysed by adenylate kinase: FAD_0183.
  2-Polyprenyl-6-methoxy-1,4-benzoquinone <=> 2-Polyprenyl-3-methyl-6-methoxy-1,4-benzoquinone. 2-Polyprenyl-6-methoxy-1,4-benzoquinone + S-Adenosyl-L-methionine <=> 2-Polyprenyl-3-methyl-6-methoxy-1,4-benzoquinone + S-Adenosyl-L-homocysteine (R08774). Catalysed by demethylmenaquinone methyltransferase / 2-methoxy-6-polyprenyl-1,4-benzoquinol methylase: FAD_0608.
  Links Ubiquinol and Ubiquinone. 2 Ubiquinol + Oxygen + 4 H+ <=> 2 Ubiquinone + 2 H2O + 4 H+ (R11325, EC 7.1.1.7). Catalysed by cytochrome bd ubiquinol oxidase subunit I: FAD_0054, FAD_1559; cytochrome bd ubiquinol oxidase subunit II: FAD_0055.
  L-Aspartate 4-semialdehyde <=> L-Homocysteine. Hydrogen sulfide + L-Aspartate 4-semialdehyde + 2 Reduced ferredoxin + 2 H+ <=> L-Homocysteine + H2O + 2 Oxidized ferredoxin (R12505, EC 2.8.1.16). Catalysed by L-aspartate semialdehyde sulfurtransferase ferredoxin: FAD_1078.
  Sucrose <=> D-Glucose + D-Fructose. Sucrose + H2O <=> D-Fructose + D-Glucose (R00801, EC 3.2.1.20). Catalysed by alpha-glucosidase: malA (FAD_1031).
  alpha,alpha-Trehalose <=> D-Glucose. alpha,alpha-Trehalose + H2O <=> 2 D-Glucose (R00010, EC 3.2.1.28). Catalysed by alpha,alpha-trehalase: FAD_1032.
  UDP-glucose <=> alpha,alpha'-Trehalose 6-phosphate. UDP-glucose + alpha-D-Glucose 6-phosphate <=> UDP + alpha,alpha'-Trehalose 6-phosphate (R02737, EC 2.4.1.15). Catalysed by trehalose 6-phosphate synthase/phosphatase: FAD_0494.
  alpha,alpha'-Trehalose 6-phosphate <=> alpha,alpha-Trehalose. alpha,alpha'-Trehalose 6-phosphate + H2O <=> alpha,alpha-Trehalose + Orthophosphate (R02778, EC 3.1.3.12). Catalysed by trehalose 6-phosphate phosphatase: FAD_0495; trehalose 6-phosphate synthase/phosphatase: FAD_0494.
  O-Succinyl-L-homoserine <=> 2-Oxobutanoate. O-Succinyl-L-homoserine + H2O <=> 2-Oxobutanoate + Succinate + Ammonia (R00999, EC 2.5.1.48). Catalysed by cystathionine gamma-synthase: FAD_0279, FAD_1809.
  O-Succinyl-L-homoserine <=> L-Homocysteine. O-Succinyl-L-homoserine + Hydrogen sulfide <=> L-Homocysteine + Succinate (R01288, EC 2.5.1.48). Catalysed by cystathionine gamma-synthase: FAD_0279, FAD_1809.
  Formylanthranilate <=> Anthranilate. Formylanthranilate + H2O <=> Formate + Anthranilate (R00988, EC 3.5.1.9). Catalysed by arylformamidase: FAD_0375.
  Nicotinate D-ribonucleotide <=> Nicotinate. Nicotinate D-ribonucleotide + Diphosphate + ADP + Orthophosphate <=> Nicotinate + 5-Phospho-alpha-D-ribose 1-diphosphate + ATP + H2O + H+ (R01724, EC 6.3.4.21). Catalysed by nicotinate phosphoribosyltransferase: FAD_0829.
  Nicotinate D-ribonucleotide <=> Nicotinate D-ribonucleoside. Nicotinate D-ribonucleotide + H2O <=> Nicotinate D-ribonucleoside + Orthophosphate (R03346, EC 3.1.3.5). Catalysed by 5'/3'-nucleotidase: FAD_1140.
  NAD+ <=> NADP+. ATP + NAD+ <=> ADP + NADP+ (R00104, EC 2.7.1.23). Catalysed by NAD+ kinase: FAD_0266.
  dGDP <=> dGTP. dGTP + Pyruvate <=> dGDP + Phosphoenolpyruvate (R01858, EC 2.7.1.40). Catalysed by pyruvate kinase: FAD_1603.
  dCDP <=> dCMP. ATP + dCMP <=> ADP + dCDP (R01665, EC 2.7.4.25). Catalysed by CMP/dCMP kinase: FAD_0185.
  L-Alanine <=> Pyruvate. L-Alanine + NAD+ + H2O <=> Pyruvate + Ammonia + NADH + H+ (R00396, EC 1.4.1.1). Catalysed by alanine dehydrogenase: FAD_1066, FAD_1706.
  Formate <=> CO2. Formate + NAD+ <=> H+ + CO2 + NADH (R00519, EC 1.17.1.9). Catalysed by formate dehydrogenase major subunit: FAD_0903.
  Formate <=> CO2. Formate + Coenzyme F420 <=> CO2 + Reduced coenzyme F420 (R10797, EC 1.17.98.3). Catalysed by formate dehydrogenase (coenzyme F420) alpha subunit: FAD_1471.
  L-Citrulline <=> L-Arginine. L-Arginine + H2O <=> L-Citrulline + Ammonia (R00552, EC 3.5.3.6). Catalysed by arginine deiminase: FAD_0428.
  Indole <=> L-Tryptophan. L-Serine + Indole <=> L-Tryptophan + H2O (R00674, EC 4.2.1.20). Catalysed by tryptophan synthase alpha chain: FAD_0105; tryptophan synthase beta chain: FAD_0106.
  D-Glucono-1,5-lactone <=> beta-D-Glucose. beta-D-Glucose + NAD+ <=> D-Glucono-1,5-lactone + NADH + H+ (R01520, EC 1.1.1.47). Catalysed by glucose 1-dehydrogenase: FAD_0737.
  D-Glucono-1,5-lactone <=> beta-D-Glucose. beta-D-Glucose + NADP+ <=> D-Glucono-1,5-lactone + NADPH + H+ (R01521, EC 1.1.1.47). Catalysed by glucose 1-dehydrogenase: FAD_0737.
  D-Glucono-1,5-lactone <=> D-Glucose. D-Glucose + NADP+ <=> D-Glucono-1,5-lactone + NADPH + H+ (R07147, EC 1.1.1.359, 1.1.1.360). Catalysed by glucose/galactose 1-dehydrogenase (NADP+): FAD_1215; aldose 1-dehydrogenase [NAD(P)+]: FAD_1034.
  O-Phospho-L-serine <=> L-Cysteine. O-Phospho-L-serine + Hydrogen sulfide <=> L-Cysteine + Orthophosphate (R07274, EC 2.5.1.47). Catalysed by cysteine synthase: cysK.
  Thiamine <=> 5-(2-Hydroxyethyl)-4-methylthiazole + 4-Amino-5-hydroxymethyl-2-methylpyrimidine. Thiamine + H2O <=> 4-Amino-5-hydroxymethyl-2-methylpyrimidine + 5-(2-Hydroxyethyl)-4-methylthiazole + H+ (R02133, EC 3.5.99.2). Catalysed by thiaminase (transcriptional activator TenA): FAD_0325.
  4-Amino-5-aminomethyl-2-methylpyrimidine <=> 4-Amino-5-hydroxymethyl-2-methylpyrimidine. 4-Amino-5-aminomethyl-2-methylpyrimidine + H2O <=> 4-Amino-5-hydroxymethyl-2-methylpyrimidine + Ammonia (R09993, EC 3.5.99.2). Catalysed by thiaminase (transcriptional activator TenA): FAD_0325.
  Thymidine <=> dTMP. ATP + Thymidine <=> ADP + dTMP (R01567, EC 2.7.1.21). Catalysed by thymidine kinase: FAD_0066.
  Thymidine <=> dTMP. dTMP + H2O <=> Thymidine + Orthophosphate (R01569, EC 3.1.3.5). Catalysed by 5'/3'-nucleotidase: FAD_1140.
  3-Oxopimeloyl-CoA <=> Glutaryl-CoA. 3-Oxopimeloyl-CoA + CoA <=> Glutaryl-CoA + Acetyl-CoA (R05586, EC 2.3.1.16). Catalysed by acetyl-CoA acyltransferase: FAD_0513, FAD_0980, FAD_1246.
  Starch <=> alpha-D-Glucose. Starch + H2O <=> D-Glucose + Starch (R01790, EC 3.2.1.3). Catalysed by glucoamylase: FAD_0361.
  Starch <=> Dextrin. Starch <=> Dextrin + Maltose (R02112, EC 3.2.1.1). Catalysed by alpha-amylase: FAD_0364.
  Maltodextrin <=> Maltose. Maltodextrin + H2O <=> Maltose (R11262, EC 3.2.1.1). Catalysed by alpha-amylase: FAD_0364.
  Maltose <=> D-Glucose. Maltose + H2O <=> 2 D-Glucose (R00028, EC 3.2.1.20). Catalysed by alpha-glucosidase: malA.
  S-Adenosyl-L-homocysteine <=> S-Inosyl-L-homocysteine. S-Adenosyl-L-homocysteine + H2O <=> S-Inosyl-L-homocysteine + Ammonia (R00193, EC 3.5.4.28). Catalysed by 5-methylthioadenosine/S-adenosylhomocysteine deaminase: FAD_0223.
  Sphinganine 1-phosphate <=> Ethanolamine phosphate. Sphinganine 1-phosphate <=> Ethanolamine phosphate + Hexadecanal (R02464, EC 4.1.2.27). Catalysed by sphinganine-1-phosphate aldolase: FAD_0824.
  Reduced FMN <=> Dimethylbenzimidazole. Reduced FMN + Oxygen <=> Dimethylbenzimidazole + D-Erythrose 4-phosphate + H2O (R09083, EC 1.13.11.79). Catalysed by 5,6-dimethylbenzimidazole synthase: bluB (FAD_1404).
  Reduced FMN <=> Prenylated FMNH2. Dimethylallyl phosphate + Reduced FMN <=> Prenylated FMNH2 + Orthophosphate (R11225, EC 2.5.1.129). Catalysed by flavin prenyltransferase: FAD_0270.
  Molybdoenzyme molybdenum cofactor <=> Cytidylyl molybdenum cofactor. Molybdoenzyme molybdenum cofactor + CTP <=> Cytidylyl molybdenum cofactor + Diphosphate (R11582, EC 2.7.7.76). Catalysed by molybdenum cofactor cytidylyltransferase: FAD_0764.
  Propanoate <=> Propanoyl-CoA. ATP + Propanoate + CoA <=> ADP + Orthophosphate + Propanoyl-CoA (R00920, EC 6.2.1.13). Catalysed by acetate---CoA ligase (ADP-forming): FAD_1726.
  Propanoate <=> Propanoyl-CoA. ATP + Propanoate + CoA <=> AMP + Diphosphate + Propanoyl-CoA (R00925, EC 6.2.1.1). Catalysed by acetyl-CoA synthetase: FAD_1022.
  5-Hydroxy-N-formylkynurenine <=> 5-Hydroxykynurenine. 5-Hydroxy-N-formylkynurenine + H2O <=> 5-Hydroxykynurenine + Formate (R04911, EC 3.5.1.9). Catalysed by arylformamidase: FAD_0375.
  N-Methylhydantoin <=> N-Carbamoylsarcosine. ATP + N-Methylhydantoin + 2 H2O <=> ADP + Orthophosphate + N-Carbamoylsarcosine (R03187, EC 3.5.2.14). Catalysed by N-methylhydantoinase A: FAD_0028; N-methylhydantoinase B: FAD_0029.
  Lactose <=> alpha-D-Glucose + D-Galactose. Lactose + H2O <=> alpha-D-Glucose + D-Galactose (R01678, EC 3.2.1.23). Catalysed by beta-galactosidase: FAD_0324.
  sn-Glycerol 3-phosphate <=> Glycerol. ATP + Glycerol <=> ADP + sn-Glycerol 3-phosphate (R00847, EC 2.7.1.30). Catalysed by glycerol kinase: FAD_0810.
  sn-Glycerol 3-phosphate <=> Glycerone phosphate. sn-Glycerol 3-phosphate + FAD <=> Glycerone phosphate + FADH2 (R00848, EC 1.1.5.3). Catalysed by glycerol-3-phosphate dehydrogenase: FAD_1381.
  1,2-Diacyl-sn-glycerol <=> Phosphatidate. ATP + 1,2-Diacyl-sn-glycerol <=> ADP + Phosphatidate (R02240, EC 2.7.1.107). Catalysed by diacylglycerol kinase (ATP): FAD_1113.
  4-Deoxy-L-threo-hex-4-enopyranuronate <=> 5-Dehydro-4-deoxy-D-glucuronate (R13196, EC 4.2.99.25). Catalysed by unsaturated pyranuronate lyase: FAD_0503.
  Cardiolipin <=> Phosphatidylglycerol. 2 Phosphatidylglycerol <=> Cardiolipin + Glycerol (R07390, EC 2.7.8.-). Catalysed by cardiolipin synthase A/B: FAD_0642.
  D-Glucose 6-phosphate <=> D-Glucose. ATP + D-Glucose <=> ADP + D-Glucose 6-phosphate (R00299, EC 2.7.1.2). Catalysed by glucokinase: FAD_0277.
  D-Glucose 6-phosphate <=> D-Fructose 6-phosphate (R00771, EC 5.3.1.9). Catalysed by glucose/mannose-6-phosphate isomerase: FAD_0562.
  Lactosylceramide <=> Glucosylceramide. Lactosylceramide + H2O <=> Glucosylceramide + D-Galactose (R03355, EC 3.2.1.23). Catalysed by beta-galactosidase: FAD_0324.
  Glutathione <=> Cys-Gly. Glutathione + H2O <=> Cys-Gly + L-Glutamate (R00494, EC 3.4.19.13). Catalysed by gamma-glutamyltranspeptidase / glutathione hydrolase: FAD_1145.
  Glutathione <=> (5-L-Glutamyl)-L-amino acid. Glutathione + L-Amino acid <=> Cys-Gly + (5-L-Glutamyl)-L-amino acid (R01262, EC 2.3.2.2). Catalysed by gamma-glutamyltranspeptidase / glutathione hydrolase: FAD_1145.
  R-S-Glutathione <=> R-S-Cysteinylglycine. R-S-Glutathione + H2O <=> R-S-Cysteinylglycine + L-Glutamate (R03916, EC 2.3.2.2). Catalysed by gamma-glutamyltranspeptidase / glutathione hydrolase: FAD_1145.
  L-Fuculose 1-phosphate <=> Glycerone phosphate. L-Fuculose 1-phosphate <=> Glycerone phosphate + (S)-Lactaldehyde (R02262, EC 4.1.2.17). Catalysed by L-fuculose-phosphate aldolase: FAD_1173.
  L-Asparagine <=> L-Aspartate. L-Asparagine + H2O <=> L-Aspartate + Ammonia (R00485, EC 3.5.1.1). Catalysed by L-asparaginase / beta-aspartyl-peptidase: FAD_0775.
  L-Asparagine <=> L-Aspartate. ATP + L-Aspartate + L-Glutamine + H2O <=> AMP + Diphosphate + L-Asparagine + L-Glutamate (R00578, EC 6.3.5.4). Catalysed by asparagine synthase (glutamine-hydrolysing): FAD_1364.
  ITP <=> IDP. ITP + H2O <=> IDP + Orthophosphate (R00719, EC 3.6.1.73). Catalysed by inosine/xanthosine triphosphatase: FAD_1778.
  ITP <=> IMP. ITP + H2O <=> IMP + Diphosphate (R00720, EC 3.6.1.66). Catalysed by XTP/dITP diphosphohydrolase: FAD_0135.
  ITP <=> IDP. ATP + IDP <=> ADP + ITP (R00722, EC 2.7.4.6). Catalysed by nucleoside-diphosphate kinase: FAD_0592.
  Dolichyl phosphate D-mannose <=> GDP-mannose + Dolichyl phosphate. GDP-mannose + Dolichyl phosphate <=> GDP + Dolichyl phosphate D-mannose (R01009, EC 2.4.1.83). Catalysed by dolichol-phosphate mannosyltransferase: glyFa1 (FAD_0868), FAD_1226, gtrA (FAD_1343).
  D-Ribose <=> D-Ribose 5-phosphate. ATP + D-Ribose <=> ADP + D-Ribose 5-phosphate (R01051, EC 2.7.1.15). Catalysed by ribokinase: FAD_1861.
  2-Oxosuccinamate <=> Oxaloacetate. 2-Oxosuccinamate + H2O <=> Oxaloacetate + Ammonia (R00348, EC 3.5.1.3). Catalysed by omega-amidase: FAD_0763.
  Cob(I)alamin <=> Cobamide coenzyme. ATP + Cob(I)alamin <=> Triphosphate + Cobamide coenzyme (R01492, EC 2.5.1.17). Catalysed by cob(I)alamin adenosyltransferase: FAD_1761.
  Deoxycytidine <=> dCMP. dCMP + H2O <=> Deoxycytidine + Orthophosphate (R01664, EC 3.1.3.5). Catalysed by 5'/3'-nucleotidase: FAD_1140.
  (R)-S-Lactoylglutathione <=> (R)-Lactate. (R)-S-Lactoylglutathione + H2O <=> Glutathione + (R)-Lactate (R01736, EC 3.1.2.6). Catalysed by hydroxyacylglutathione hydrolase: FAD_0157, FAD_1101.
  O-Acetyl-L-homoserine <=> L-Homocysteine. O-Acetyl-L-homoserine + Thiosulfate + Thioredoxin + H+ <=> L-Homocysteine + Sulfite + Thioredoxin disulfide + Acetate (R02026). Catalysed by cystathionine gamma-synthase: FAD_0279, FAD_1809.
  Nicotinamide-beta-riboside <=> Nicotinamide D-ribonucleotide. Nicotinamide D-ribonucleotide + H2O <=> Nicotinamide-beta-riboside + Orthophosphate (R02323, EC 3.1.3.5). Catalysed by 5'/3'-nucleotidase: FAD_1140.
  Nicotinamide D-ribonucleotide <=> NAD+. ATP + Nicotinamide D-ribonucleotide <=> Diphosphate + NAD+ (R00137, EC 2.7.7.1). Catalysed by nicotinamide-nucleotide adenylyltransferase: FAD_0470.
  Deoxyuridine <=> dUMP. ATP + Deoxyuridine <=> ADP + dUMP (R02099, EC 2.7.1.21). Catalysed by thymidine kinase: FAD_0066.
  Deoxyuridine <=> dUMP. dUMP + H2O <=> Deoxyuridine + Orthophosphate (R02102, EC 3.1.3.5). Catalysed by 5'/3'-nucleotidase: FAD_1140.
  beta-D-Fructose 6-phosphate <=> alpha-D-Glucose 6-phosphate. alpha-D-Glucose 6-phosphate <=> beta-D-Fructose 6-phosphate (R02740, EC 5.3.1.9). Catalysed by glucose/mannose-6-phosphate isomerase: FAD_0562.
  2-Deoxy-D-ribose 5-phosphate <=> Deoxyribose. 2-Deoxy-D-ribose 5-phosphate + ADP <=> Deoxyribose + ATP (R02750, EC 2.7.1.15). Catalysed by ribokinase: FAD_1861.
  3-Oxoacyl-[acyl-carrier protein] <=> (3R)-3-Hydroxyacyl-[acyl-carrier protein]. (3R)-3-Hydroxyacyl-[acyl-carrier protein] + NADP+ <=> 3-Oxoacyl-[acyl-carrier protein] + NADPH + H+ (R02767, EC 1.1.1.100). Catalysed by 3-oxoacyl-[acyl-carrier protein] reductase: FAD_0502, FAD_0696, FAD_1085, FAD_1114, FAD_1511.
  XTP <=> Xanthosine 5'-phosphate. XTP + H2O <=> Xanthosine 5'-phosphate + Diphosphate (R02720, EC 3.6.1.66). Catalysed by XTP/dITP diphosphohydrolase: FAD_0135.
  Pantetheine <=> Pantetheine 4'-phosphate. ATP + Pantetheine <=> ADP + Pantetheine 4'-phosphate (R02971, EC 2.7.1.33). Catalysed by type I pantothenate kinase: FAD_0692.
  Vinylacetyl-CoA <=> Crotonoyl-CoA (R03031, EC 5.3.3.3). Catalysed by 4-hydroxybutyryl-CoA dehydratase / vinylacetyl-CoA-Delta-isomerase: FAD_1294.
  O-Acetyl-L-homoserine <=> L-Cystathionine. O-Acetyl-L-homoserine + L-Cysteine <=> L-Cystathionine + Acetate (R03217, EC 2.5.1.48). Catalysed by cystathionine gamma-synthase: FAD_0279, FAD_1809.
  3'-AMP <=> Adenosine. 3'-AMP + H2O <=> Adenosine + Orthophosphate (R01562, EC 3.1.3.6). Catalysed by 5'/3'-nucleotidase: FAD_1140.
  3'-UMP <=> Uridine. 3'-UMP + H2O <=> Uridine + Orthophosphate (R01877, EC 3.1.3.6). Catalysed by 5'/3'-nucleotidase: FAD_1140.
  Carbamate <=> Carbamoyl phosphate. ATP + Carbamate <=> ADP + Carbamoyl phosphate (R01395, EC 2.7.2.2, 6.3.5.5). Catalysed by carbamate kinase: FAD_0067; carbamoyl-phosphate synthase large subunit: FAD_1155; carbamoyl-phosphate synthase small subunit: FAD_1154.
  Glutaminyl-tRNA <=> L-Glutamyl-tRNA(Gln). Glutaminyl-tRNA + L-Glutamate + Orthophosphate + ADP <=> L-Glutamyl-tRNA(Gln) + L-Glutamine + ATP + H2O (R03905, EC 6.3.5.7). Catalysed by aspartyl-tRNA(Asn)/glutamyl-tRNA(Gln) amidotransferase subunit A: gatA (FAD_0540); glutamyl-tRNA(Gln) amidotransferase subunit E: gatE (FAD_0617); glutamyl-tRNA(Gln) amidotransferase subunit D: gatD (FAD_0616).
  3'-CMP <=> Cytidine. 3'-CMP + H2O <=> Cytidine + Orthophosphate (R02370, EC 3.1.3.6). Catalysed by 5'/3'-nucleotidase: FAD_1140.
  2-Methylbut-2-enoyl-CoA <=> (S)-2-Methylbutanoyl-CoA. (S)-2-Methylbutanoyl-CoA + Acceptor <=> 2-Methylbut-2-enoyl-CoA + Reduced acceptor (R03172, EC 1.3.8.7). Catalysed by acyl-CoA dehydrogenase: FAD_1664.
  L-Selenocysteine <=> L-Selenocystathionine. O-Phosphorylhomoserine + L-Selenocysteine <=> L-Selenocystathionine + Orthophosphate (R04944, EC 2.5.1.48). Catalysed by cystathionine gamma-synthase: FAD_0279, FAD_1809.
  Selenohomocysteine <=> L-Selenomethionine. Selenohomocysteine + 5-Methyltetrahydropteroyltri-L-glutamate <=> L-Selenomethionine + Tetrahydropteroyltri-L-glutamate (R09365, EC 2.1.1.14). Catalysed by 5-methyltetrahydropteroyltriglutamate--homocysteine methyltransferase: FAD_0273, FAD_0274.
  L-Selenomethionine <=> Selenomethionyl-tRNA(Met). ATP + L-Selenomethionine + tRNA(Met) <=> AMP + Diphosphate + Selenomethionyl-tRNA(Met) (R04773, EC 6.1.1.10). Catalysed by methionyl-tRNA synthetase: metS (FAD_1764).
  L-Selenocysteine <=> L-Selenocystathionine. O-Succinyl-L-homoserine + L-Selenocysteine <=> L-Selenocystathionine + Succinate (R04946, EC 2.5.1.48). Catalysed by cystathionine gamma-synthase: FAD_0279, FAD_1809.
  Guanosine 3'-phosphate <=> Guanosine. Guanosine 3'-phosphate + H2O <=> Guanosine + Orthophosphate (R02148, EC 3.1.3.6). Catalysed by 5'/3'-nucleotidase: FAD_1140.
  Cobalt-precorrin 3 <=> Cobalt-precorrin 4. Cobalt-precorrin 3 + S-Adenosyl-L-methionine <=> Cobalt-precorrin 4 + S-Adenosyl-L-homocysteine (R05809, EC 2.1.1.131). Catalysed by precorrin-3B C17-methyltransferase / cobalt-factor III methyltransferase: FAD_1120.

Other genes on the map
  FAD_0498: H+-transporting ATPase related protein [K01535; EC 7.1.2.1]
  ntpH (FAD_1818): V/A-type H+/Na+-transporting ATPase subunit G/H [K02107]
  ntpA (FAD_1821): A-type ATP synthase subunit A [K02117; EC 7.1.2.2, 7.2.2.1]
  ntpB (FAD_1820): V/A-type H+/Na+-transporting ATPase subunit B [K02118]
  ntpC (FAD_1823): V/A-type H+/Na+-transporting ATPase subunit C [K02119]
  ntpD (FAD_1819): V/A-type H+/Na+-transporting ATPase subunit D [K02120]
  ntpE (FAD_1824): V/A-type H+/Na+-transporting ATPase subunit E [K02121]
  ntpI (FAD_1817): V/A-type H+/Na+-transporting ATPase subunit I [K02123]
  ntpK (FAD_1825): V/A-type H+/Na+-transporting ATPase subunit K [K02124]
  FAD_0155: cytochrome c oxidase polypeptide II [K02275; EC 7.1.1.9]
  FAD_0333: putative NADH dehydrogenase [K03885; EC 1.6.5.9]
  FAD_0152: cytochrome c oxidase polypeptide I/III [K15408; EC 7.1.1.9]

Modules complete in this genome
  Tryptophan biosynthesis, chorismate => tryptophan (M00023)
  GABA (gamma-Aminobutyrate) shunt (M00027)
  C10-C20 isoprenoid biosynthesis, bacteria (M00364)
  C10-C20 isoprenoid biosynthesis, archaea (M00365)
  Lysine biosynthesis, mediated by LysW, 2-aminoadipate => lysine (M00031)
  De novo purine biosynthesis, PRPP + glutamine => IMP (M00048)
  Adenine ribonucleotide biosynthesis, IMP => ADP,ATP (M00049)
  De novo pyrimidine biosynthesis, glutamine (+ PRPP) => UMP (M00051)
  Pyrimidine ribonucleotide biosynthesis, UMP => UDP/UTP,CDP/CTP (M00052)
  beta-Oxidation, acyl-CoA synthesis (M00086)
  Polyamine biosynthesis, arginine => agmatine => putrescine => spermidine (M00133)
  C1-unit interconversion, prokaryotes (M00140)
  Succinate dehydrogenase, prokaryotes (M00149)
  Citrate cycle, first carbon oxidation, oxaloacetate => 2-oxoglutarate (M00010)
  Glycolysis, core module involving three-carbon compounds (M00002)
  Gluconeogenesis, oxaloacetate => fructose-6P (M00003)
  PRPP biosynthesis, ribose-5P => PRPP (M00005)
  Pentose phosphate pathway, non-oxidative phase, fructose-6P => ribose-5P (M00007)
  Threonine biosynthesis, aspartate => homoserine => threonine (M00018)
  Ornithine biosynthesis, mediated by LysW, glutamate => ornithine (M00763)
  Cytochrome c oxidase, prokaryotes (M00155)
  Glycine cleavage system (M00621)
  Leucine biosynthesis, 2-oxoisovalerate => 2-oxoisocaproate (M00432)
  CAM (Crassulacean acid metabolism), dark (M00168)
  Pyruvate oxidation, pyruvate => acetyl-CoA (M00307)
  C5 isoprenoid biosynthesis, mevalonate pathway, archaea (M00849)
  Arginine biosynthesis, ornithine => arginine (M00844)
  dTDP-L-Rha biosynthesis, Glc-1P => dTDP-L-Rha (M00793)
  Lipoic acid biosynthesis, plants and bacteria, octanoyl-ACP => dihydrolipoyl-E2/H (M00881)
  Molybdenum cofactor biosynthesis, GTP => molybdenum cofactor (M00880)
  Pyridoxal phosphate biosynthesis, R5P + glyceraldehyde-3P + glutamine => pyridoxal-P (M00916)
  GDP-Man biosynthesis, Fru-6P => GDP-Man (M01000)
  Sulfur reduction, sulfur => sulfide (M00986)

Related pathways
  Glycolysis / Gluconeogenesis; Citrate cycle (TCA cycle); Pentose phosphate pathway; Pentose and glucuronate interconversions; Fructose and mannose metabolism; Galactose metabolism; Fatty acid biosynthesis; Fatty acid degradation; Ubiquinone and other terpenoid-quinone biosynthesis; Oxidative phosphorylation; Arginine biosynthesis; Purine metabolism; Pyrimidine metabolism; Alanine, aspartate and glutamate metabolism; Glycine, serine and threonine metabolism; Monobactam biosynthesis; Cysteine and methionine metabolism; Valine, leucine and isoleucine degradation; Valine, leucine and isoleucine biosynthesis; Lysine biosynthesis; Lysine degradation; Arginine and proline metabolism; Histidine metabolism; Tyrosine metabolism; Phenylalanine metabolism; Benzoate degradation; Tryptophan metabolism; Phenylalanine, tyrosine and tryptophan biosynthesis; Novobiocin biosynthesis; beta-Alanine metabolism; Taurine and hypotaurine metabolism; Selenocompound metabolism; Cyanoamino acid metabolism; D-Amino acid metabolism; Glutathione metabolism; Starch and sucrose metabolism; Other glycan degradation; Amino sugar and nucleotide sugar metabolism; Streptomycin biosynthesis; Polyketide sugar unit biosynthesis; Acarbose and validamycin biosynthesis; Glycerolipid metabolism; Glycerophospholipid metabolism; alpha-Linolenic acid metabolism; Sphingolipid metabolism; Pyruvate metabolism; Aminobenzoate degradation; Glyoxylate and dicarboxylate metabolism; Propanoate metabolism; Butanoate metabolism; C5-Branched dibasic acid metabolism; One carbon pool by folate; Methane metabolism; Carbon fixation by Calvin cycle; Other carbon fixation pathways; Thiamine metabolism; Riboflavin metabolism; Vitamin B6 metabolism; Nicotinate and nicotinamide metabolism; Pantothenate and CoA biosynthesis; Biotin metabolism; Lipoic acid metabolism; Folate biosynthesis; Porphyrin metabolism; Terpenoid backbone biosynthesis; Pinene, camphor and geraniol degradation; Nitrogen metabolism; Sulfur metabolism
